Reactions with no subsystem in an organism or community that the file does not name (part 2 of 2)
Subsystem of TBhypo3219_SEED_model (celawson87/reverseEcology), a genome-scale metabolic model of an organism or community that the file does not name. It holds 177 reactions and 116 genes.

81. glycerol-3-phosphate acyltransferase (C18:0), EC 2.3.1.15
   Octadecanoyl-ACP + Glycerol-3-phosphate => 1-octadecanoyl-sn-glycerol 3-phosphate + ACP  (cytosol_0)
   Genes: unknown gene and (kb|g.261656.CDS.1138 or kb|g.261656.CDS.1139)

82. CDP-diacylglycerol synthetase (n-C14:1), EC 2.7.7.41
   1,2-ditetradec-7-enoyl-sn-glycerol 3-phosphate + CTP <=> PPi + CDP-1,2-ditetradec-7-enoylglycerol  (cytosol_0)
   Genes: kb|g.261656.CDS.136

83. Phosphatidylglycerol synthase (n-C14:1), EC 2.7.8.5
   Glycerol-3-phosphate + CDP-1,2-ditetradec-7-enoylglycerol <=> Phosphatidylglycerophosphate ditetradec-7-enoyl + CMP  (cytosol_0)
   Genes: kb|g.261656.CDS.251

84. 2-Acetolactate methylmutase, EC 5.4.99.3
   ALCTT <=> 2-Oxo-3-hydroxyisovalerate  (cytosol_0)
   Genes: kb|g.261656.CDS.508

85. CDP-diacylglycerol synthetase (n-C16:0), EC 2.7.7.41
   1,2-dihexadecanoyl-sn-glycerol 3-phosphate + CTP <=> PPi + CDP-1,2-dihexadecanoylglycerol  (cytosol_0)
   Genes: kb|g.261656.CDS.136

86. Phosphatidylglycerol synthase (n-C16:0), EC 2.7.8.5
   Glycerol-3-phosphate + CDP-1,2-dihexadecanoylglycerol <=> Phosphatidylglycerophosphate dihexadecanoyl + CMP  (cytosol_0)
   Genes: kb|g.261656.CDS.251

87. CDP-diacylglycerol synthetase (n-C18:1), EC 2.7.7.41
   1,2-dioctadec-11-enoyl-sn-glycerol 3-phosphate + CTP <=> CDP-1,2-dioctadec-11-enoylglycerol + PPi  (cytosol_0)
   Genes: kb|g.261656.CDS.136

88. Phosphatidylglycerol synthase (n-C18:1), EC 2.7.8.5
   CDP-1,2-dioctadec-11-enoylglycerol + Glycerol-3-phosphate <=> Phosphatidylglycerophosphate dioctadec-11-enoyl + CMP  (cytosol_0)
   Genes: kb|g.261656.CDS.251

89. isohexadecanoyl-lipoteichoic acid synthesis (n=24), linked, N-acetylglucosamine substituted, EC 2.7.8.-
   Isohexadecanoyllipoteichoic acid (n=24), linked, unsubstituted + 24 UDP-N-acetylglucosamine <=> 24 UDP + Isohexadecanoyllipoteichoic acid (n=24), linked, N-acetyl-D-glucosamine  (cytosol_0)
   Genes: kb|g.261656.CDS.57

90. stearoyl-lipoteichoic acid synthesis (n=24), linked, N-acetylglucosamine substituted, EC 2.7.8.-
   Stearoyllipoteichoic acid (n=24), linked, unsubstituted + 24 UDP-N-acetylglucosamine <=> 24 UDP + Stearoyllipoteichoic acid (n=24), linked, N-acetyl-D-glucosamine  (cytosol_0)
   Genes: kb|g.261656.CDS.57

91. 7-methyl-trans-oct-2-enoyl-ACP:NAD+ oxidoreductase (A-specific), EC 1.3.1.0
   7-methyl-trans-oct-2-enoyl-ACP + H+ + NADH => NAD + 7-methyl-octanoyl-ACP  (cytosol_0)
   Genes: kb|g.261656.CDS.267

92. 7-methyl-octanoyl-ACP:malonyl-[acyl-carrier-protein] C-acyltransferase (decarboxylating), EC 2.3.1.0
   H+ + Malonyl-acyl-carrierprotein- + 7-methyl-octanoyl-ACP => 9-methyl-3-oxo-decanoyl-ACP + ACP + CO2  (cytosol_0)
   Genes: kb|g.261656.CDS.891 and unknown gene

93. 9-methyl-3-oxo-decanoyl-ACP:NADP+ oxidoreductase, EC 1.1.1.0
   9-methyl-3-oxo-decanoyl-ACP + H+ + NADPH <=> NADP + 9-methyl-3-hydroxy-decanoyl-ACP  (cytosol_0)
   Genes: kb|g.261656.CDS.815

94. 15-methyl-trans-hexa-dec-2-enoyl-ACP:NAD+ oxidoreductase (A-specific), EC 1.3.1.0
   H+ + NADH + 15-methyl-trans-hexa-dec-2-enoyl-ACP => NAD + 15-methyl-hexa-decanoyl-ACP  (cytosol_0)
   Genes: kb|g.261656.CDS.267

95. Dihydrolipoamide:NAD+ oxidoreductase, EC 1.8.1.4
   Dihydrolipoamide + NAD <=> Lipoamide + H+ + NADH  (cytosol_0)
   Genes: kb|g.261656.CDS.998

96. glycerol-3-phosphate acyltransferase (C18:1), EC 2.3.1.15
   Glycerol-3-phosphate + Octadecenoyl-ACP => ACP + 1-octadec-11-enoyl-sn-glycerol 3-phosphate  (cytosol_0)
   Genes: unknown gene and (kb|g.261656.CDS.1138 or kb|g.261656.CDS.1139)

97. 4-methyl-trans-hex-2-enoyl-ACP:NAD+ oxidoreductase (A-specific), EC 1.3.1.0
   H+ + 4-methyl-trans-hex-2-enoyl-ACP + NADH => NAD + 4-methyl-hexanoyl-ACP  (cytosol_0)
   Genes: kb|g.261656.CDS.267

98. 4-methyl-hexanoyl-ACP:malonyl-[acyl-carrier-protein] C-acyltransferase (decarboxylating), EC 2.3.1.0
   H+ + Malonyl-acyl-carrierprotein- + 4-methyl-hexanoyl-ACP => ACP + CO2 + 6-methyl-3-oxo-octanoyl-ACP  (cytosol_0)
   Genes: kb|g.261656.CDS.891 and unknown gene

99. 6-methyl-3-oxo-octanoyl-ACP:NADP+ oxidoreductase, EC 1.1.1.0
   H+ + 6-methyl-3-oxo-octanoyl-ACP + NADPH <=> 6-methyl-3-hydroxy-octanoyl-ACP + NADP  (cytosol_0)
   Genes: kb|g.261656.CDS.815

100. isotetradecanoyl-phosphatidate cytidylyltransferase, EC 2.7.7.41
   1,2-diisotetradecanoyl-sn-glycerol 3-phosphate + CTP <=> CDP-1,2-diisotetradecanoylglycerol + PPi  (cytosol_0)
   Genes: kb|g.261656.CDS.136

101. isotetradecanoyl-CDPdiacylglycerol:sn-glycerol-3-phosphate 3-phosphatidyltransferase, EC 2.7.8.5
   Glycerol-3-phosphate + CDP-1,2-diisotetradecanoylglycerol <=> Diisotetradecanoylphosphatidylglycerophosphate + CMP  (cytosol_0)
   Genes: kb|g.261656.CDS.251

102. Sulfate adenyltransferase, EC 2.7.7.4
   ATP + Sulfate + H2O + GTP <=> APS + Phosphate + PPi + GDP  (cytosol_0)
   Genes: kb|g.261656.CDS.784 and kb|g.261656.CDS.783

103. APSPTi, EC 1.8.4.10
   APS + trdrd => trdox + AMP + Sulfite  (cytosol_0)
   Genes: kb|g.261656.CDS.785 and kb|g.261656.CDS.785

104. peptide-methionine:thioredoxin-disulfide S-oxidoreductase, EC 1.8.4.12
   trdox + H2O + Peptide-L-methionine <=> Peptide-L-methionine (R)-S-oxide + trdrd  (cytosol_0)
   Genes: kb|g.261656.CDS.460

105. cysteine synthase (Thiosulfate), EC 2.5.1.47
   H2S2O3 + trdrd + O-Acetyl-L-serine => trdox + L-Cysteine + Sulfite + Acetate  (cytosol_0)
   Genes: kb|g.261656.CDS.331

106. RNA transcription
   => RNA transcription  (cytosol_0)
   Genes: unknown gene and kb|g.261656.CDS.629 and kb|g.261656.CDS.120 and unknown gene and kb|g.261656.CDS.1204 and unknown genes and kb|g.261656.CDS.282 and kb|g.261656.CDS.1166 and unknown gene and kb|g.261656.CDS.1136 and kb|g.261656.CDS.1167 and kb|g.261656.CDS.130

107. 12-methyl-trans-tridec-2-enoyl-ACP:NAD+ oxidoreductase (A-specific), EC 1.3.1.0
   H+ + NADH + 12-methyl-trans-tridec-2-enoyl-ACP => 12-methyl-tridecanoyl-ACP + NAD  (cytosol_0)
   Genes: kb|g.261656.CDS.267

108. 12-methyl-tridecanoyl-ACP:malonyl-[acyl-carrier-protein] C-acyltransferase (decarboxylating), EC 2.3.1.0
   H+ + 12-methyl-tridecanoyl-ACP + Malonyl-acyl-carrierprotein- => ACP + CO2 + 14-methyl-3-oxo-pentadecanoyl-ACP  (cytosol_0)
   Genes: kb|g.261656.CDS.891 and unknown gene

109. 14-methyl-3-oxo-pentadecanoyl-ACP:NADP+ oxidoreductase, EC 1.1.1.0
   H+ + 14-methyl-3-oxo-pentadecanoyl-ACP + NADPH <=> NADP + 14-methyl-3-hydroxy-pentadecanoyl-ACP  (cytosol_0)
   Genes: kb|g.261656.CDS.815

110. citrate hydro-lyase, EC 4.2.1.3
   Citrate <=> Isocitrate  (cytosol_0)
   Genes: unknown genes and (kb|g.261656.CDS.226 or kb|g.261656.CDS.377)

111. glycerol-3-phosphate acyltransferase (C14:0), EC 2.3.1.15
   Glycerol-3-phosphate + Myristoyl-ACP => 1-tetradecanoyl-sn-glycerol 3-phosphate + ACP  (cytosol_0)
   Genes: unknown gene and (kb|g.261656.CDS.1138 or kb|g.261656.CDS.1139)

112. 9-methyl-trans-dec-2-enoyl-ACP:NAD+ oxidoreductase (A-specific), EC 1.3.1.0
   H+ + NADH + 9-methyl-trans-dec-2-enoyl-ACP => 9-methyl-decanoyl-ACP + NAD  (cytosol_0)
   Genes: kb|g.261656.CDS.267

113. 9-methyl-decanoyl-ACP:malonyl-[acyl-carrier-protein] C-acyltransferase (decarboxylating), EC 2.3.1.0
   9-methyl-decanoyl-ACP + H+ + Malonyl-acyl-carrierprotein- => ACP + CO2 + 11-methyl-3-oxo-dodecanoyl-ACP  (cytosol_0)
   Genes: kb|g.261656.CDS.891 and unknown gene

114. 11-methyl-3-oxo-dodecanoyl-ACP:NADP+ oxidoreductase, EC 1.1.1.0
   H+ + 11-methyl-3-oxo-dodecanoyl-ACP + NADPH <=> 11-methyl-3-hydroxy-dodecanoyl-ACP + NADP  (cytosol_0)
   Genes: kb|g.261656.CDS.815

115. CDP-diacylglycerol synthetase (n-C14:0), EC 2.7.7.41
   1,2-ditetradecanoyl-sn-glycerol 3-phosphate + CTP <=> CDP-1,2-ditetradecanoylglycerol + PPi  (cytosol_0)
   Genes: kb|g.261656.CDS.136

116. Phosphatidylglycerol synthase (n-C14:0), EC 2.7.8.5
   CDP-1,2-ditetradecanoylglycerol + Glycerol-3-phosphate <=> Phosphatidylglycerophosphate ditetradecanoyl + CMP  (cytosol_0)
   Genes: kb|g.261656.CDS.251

117. 4-methyl-trans-pent-2-enoyl-ACP:NAD+ oxidoreductase (A-specific), EC 1.3.1.0
   H+ + NADH + 4-methyl-trans-pent-2-enoyl-ACP => NAD + 4-methyl-pentanoyl-ACP  (cytosol_0)
   Genes: kb|g.261656.CDS.267

118. 4-methyl-pentanoyl-ACP:malonyl-[acyl-carrier-protein] C-acyltransferase (decarboxylating), EC 2.3.1.0
   H+ + Malonyl-acyl-carrierprotein- + 4-methyl-pentanoyl-ACP => 6-methyl-3-oxo-heptanoyl-ACP + ACP + CO2  (cytosol_0)
   Genes: kb|g.261656.CDS.891 and unknown gene

119. 6-methyl-3-oxo-heptanoyl-ACP:NADP+ oxidoreductase, EC 1.1.1.0
   6-methyl-3-oxo-heptanoyl-ACP + H+ + NADPH <=> NADP + 6-methyl-3-hydroxy-heptanoyl-ACP  (cytosol_0)
   Genes: kb|g.261656.CDS.815

120. 6-methyl-trans-hept-2-enoyl-ACP:NAD+ oxidoreductase (A-specific), EC 1.3.1.0
   H+ + 6-methyl-trans-hept-2-enoyl-ACP + NADH => NAD + 6-methyl-heptanoyl-ACP  (cytosol_0)
   Genes: kb|g.261656.CDS.267

121. 6-methyl-heptanoyl-ACP:malonyl-[acyl-carrier-protein] C-acyltransferase (decarboxylating), EC 2.3.1.0
   H+ + Malonyl-acyl-carrierprotein- + 6-methyl-heptanoyl-ACP => 8-methyl-3-oxo-nonanoyl-ACP + ACP + CO2  (cytosol_0)
   Genes: kb|g.261656.CDS.891 and unknown gene

122. 8-methyl-3-oxo-nonanoyl-ACP:NADP+ oxidoreductase, EC 1.1.1.0
   8-methyl-3-oxo-nonanoyl-ACP + H+ + NADPH <=> 8-methyl-3-hydroxy-nonanoyl-ACP + NADP  (cytosol_0)
   Genes: kb|g.261656.CDS.815

123. 8-methyl-trans-dec-2-enoyl-ACP:NAD+ oxidoreductase (A-specific), EC 1.3.1.0
   8-methyl-trans-dec-2-enoyl-ACP + H+ + NADH => 8-methyl-decanoyl-ACP + NAD  (cytosol_0)
   Genes: kb|g.261656.CDS.267

124. 8-methyl-decanoyl-ACP:malonyl-[acyl-carrier-protein] C-acyltransferase (decarboxylating), EC 2.3.1.0
   8-methyl-decanoyl-ACP + H+ + Malonyl-acyl-carrierprotein- => ACP + CO2 + 10-methyl-3-oxo-dodecanoyl-ACP  (cytosol_0)
   Genes: kb|g.261656.CDS.891 and unknown gene

125. 10-methyl-3-oxo-dodecanoyl-ACP:NADP+ oxidoreductase, EC 1.1.1.0
   H+ + 10-methyl-3-oxo-dodecanoyl-ACP + NADPH <=> 10-methyl-3-hydroxy-dodecanoyl-ACP + NADP  (cytosol_0)
   Genes: kb|g.261656.CDS.815

126. Acetyl-CoA:carbon-dioxide ligase (ADP-forming), EC 6.4.1.2
   Carboxybiotin-carboxyl-carrier protein + Acetyl-CoA => Holo-[carboxylase] + Malonyl-CoA  (cytosol_0)
   Genes: kb|g.261656.CDS.326 and kb|g.261656.CDS.326

127. MECDPDH
   H+ + 2-C-methyl-D-erythritol2-4-cyclodiphosphate + NADH => H2O + NAD + 1-Hydroxy-2-methyl-2-butenyl 4-diphosphate  (cytosol_0)
   Genes: kb|g.261656.CDS.133

128. guanylate kinase (GMP:dATP), EC 2.7.4.8
   GMP + dATP <=> dADP + GDP  (cytosol_0)
   Genes: kb|g.261656.CDS.863

129. isopentadecanoyl-phosphatidate cytidylyltransferase, EC 2.7.7.41
   1,2-diisopentadecanoyl-sn-glycerol 3-phosphate + CTP <=> PPi + CDP-1,2-diisopentadecanoylglycerol  (cytosol_0)
   Genes: kb|g.261656.CDS.136

130. isopentadecanoyl-CDPdiacylglycerol:sn-glycerol-3-phosphate 3-phosphatidyltransferase, EC 2.7.8.5
   Glycerol-3-phosphate + CDP-1,2-diisopentadecanoylglycerol <=> Diisopentadecanoylphosphatidylglycerophosphate + CMP  (cytosol_0)
   Genes: kb|g.261656.CDS.251

131. ATP:D-fructose 6-phosphotransferase, EC 2.7.1.1
   ATP + D-Fructose <=> D-fructose-6-phosphate + ADP  (cytosol_0)
   Genes: kb|g.261656.CDS.537 or kb|g.261656.CDS.211

132. palmitoyl-lipoteichoic acid synthesis (n=24), linked, N-acetylglucosamine substituted, EC 2.7.8.-
   Palmitoyllipoteichoic acid (n=24), linked, unsubstituted + 24 UDP-N-acetylglucosamine <=> 24 UDP + Palmitoyllipoteichoic acid (n=24), linked, N-acetyl-D-glucosamine  (cytosol_0)
   Genes: kb|g.261656.CDS.57

133. adenylate kinase (Inorganic triphosphate), EC 2.7.4.3
   H+ + AMP + Triphosphate <=> PPi + ADP  (cytosol_0)
   Genes: kb|g.261656.CDS.1195

134. isotetradecanoyl-lipoteichoic acid synthesis (n=24), linked, N-acetylglucosamine substituted, EC 2.7.8.-
   Isotetradecanoyllipoteichoic acid (n=24), linked, unsubstituted + 24 UDP-N-acetylglucosamine <=> 24 UDP + Isotetradecanoyllipoteichoic acid (n=24), linked, N-acetyl-D-glucosamine  (cytosol_0)
   Genes: kb|g.261656.CDS.57

135. 1L-myo-Inositol-1-phosphate lyase (isomerizing), EC 5.5.1.4
   Inositol 1-phosphate <=> D-glucose-6-phosphate  (cytosol_0)
   Genes: kb|g.261656.CDS.630

136. 5-methyl-trans-hex-2-enoyl-ACP:NAD+ oxidoreductase (A-specific), EC 1.3.1.0
   H+ + NADH + 5-methyl-trans-hex-2-enoyl-ACP => 5-methyl-hexanoyl-ACP + NAD  (cytosol_0)
   Genes: kb|g.261656.CDS.267

137. 5-methyl-hexanoyl-ACP:malonyl-[acyl-carrier-protein] C-acyltransferase (decarboxylating), EC 2.3.1.0
   H+ + 5-methyl-hexanoyl-ACP + Malonyl-acyl-carrierprotein- => ACP + CO2 + 7-methyl-3-oxo-octanoyl-ACP  (cytosol_0)
   Genes: kb|g.261656.CDS.891 and unknown gene

138. 7-methyl-3-oxo-octanoyl-ACP:NADP+ oxidoreductase, EC 1.1.1.0
   H+ + 7-methyl-3-oxo-octanoyl-ACP + NADPH <=> NADP + 7-methyl-3-hydroxy-octanoyl-ACP  (cytosol_0)
   Genes: kb|g.261656.CDS.815

139. glycerol-3-phosphate acyltransferase (C14:1), EC 2.3.1.15
   Tetradecenoyl-ACP + Glycerol-3-phosphate => ACP + 1-tetradec-7-enoyl-sn-glycerol 3-phosphate  (cytosol_0)
   Genes: unknown gene and (kb|g.261656.CDS.1138 or kb|g.261656.CDS.1139)

140. glycerol-3-phosphate acyltransferase (C12:0), EC 2.3.1.15
   Glycerol-3-phosphate + Dodecanoyl-ACP => 1-dodecanoyl-sn-glycerol 3-phosphate + ACP  (cytosol_0)
   Genes: unknown gene and (kb|g.261656.CDS.1138 or kb|g.261656.CDS.1139)

141. isoheptadecanoyl-lipoteichoic acid synthesis (n=24), linked, N-acetylglucosamine substituted, EC 2.7.8.-
   Isoheptadecanoyllipoteichoic acid (n=24), linked, unsubstituted + 24 UDP-N-acetylglucosamine <=> Isoheptadecanoyllipoteichoic acid (n=24), linked, N-acetyl-D-glucosamine + 24 UDP  (cytosol_0)
   Genes: kb|g.261656.CDS.57

142. 11-methyl-trans-dodec-2-enoyl-ACP:NAD+ oxidoreductase (A-specific), EC 1.3.1.0
   H+ + NADH + 11-methyl-trans-dodec-2-enoyl-ACP => NAD + 11-methyl-dodecanoyl-ACP  (cytosol_0)
   Genes: kb|g.261656.CDS.267

143. 11-methyl-dodecanoyl-ACP:malonyl-[acyl-carrier-protein] C-acyltransferase (decarboxylating), EC 2.3.1.0
   H+ + Malonyl-acyl-carrierprotein- + 11-methyl-dodecanoyl-ACP => 13-methyl-3-oxo-tetra-decanoyl-ACP + ACP + CO2  (cytosol_0)
   Genes: kb|g.261656.CDS.891 and unknown gene

144. 13-methyl-3-oxo-tetra-decanoyl-ACP:NADP+ oxidoreductase, EC 1.1.1.0
   13-methyl-3-oxo-tetra-decanoyl-ACP + H+ + NADPH <=> NADP + 13-methyl-3-hydroxy-tetra-decanoyl-ACP  (cytosol_0)
   Genes: kb|g.261656.CDS.815

145. palmitoyl-glycerol-3-phosphate O-acyltransferase, EC 2.3.1.15
   Palmitoyl-CoA + Glycerol-3-phosphate => 1-hexadecanoyl-sn-glycerol 3-phosphate + CoA  (cytosol_0)
   Genes: unknown gene and (kb|g.261656.CDS.1138 or kb|g.261656.CDS.1139)

146. 3-Hydroxy-2-methylpropanoate:NAD+ oxidoreductase, EC 1.1.1.35
   3-Hydroxyisobutyrate + NAD <=> H+ + 3-Oxo-2-methylpropanoate + NADH  (cytosol_0)
   Genes: kb|g.261656.CDS.27

147. aldehyde dehydrogenase (aminoacetaldehyde, NAD)
   H2O + NAD + Aminoacetaldehyde => 2 H+ + NADH + Glycine  (cytosol_0)
   Genes: kb|g.261656.CDS.13 or kb|g.261656.CDS.14

148. aminopeptidase
   gly-pro-L + H2O => H+ + L-Proline + Glycine  (cytosol_0)
   Genes: kb|g.261656.CDS.482 or kb|g.261656.CDS.536 or kb|g.261656.CDS.1196 or kb|g.261656.CDS.474

149. aminopeptidase, EC 3.4.13.18
   H2O + Ala-Leu => L-Leucine + L-Alanine  (cytosol_0)
   Genes: kb|g.261656.CDS.482 or kb|g.261656.CDS.536 or kb|g.261656.CDS.1196 or kb|g.261656.CDS.474

150. 8-methyl-trans-non-2-enoyl-ACP:NAD+ oxidoreductase (A-specific), EC 1.3.1.0
   8-methyl-trans-non-2-enoyl-ACP + H+ + NADH => 8-methyl-nonanoyl-ACP + NAD  (cytosol_0)
   Genes: kb|g.261656.CDS.267

151. 8-methyl-nonanoyl-ACP:malonyl-[acyl-carrier-protein] C-acyltransferase (decarboxylating), EC 2.3.1.0
   8-methyl-nonanoyl-ACP + H+ + Malonyl-acyl-carrierprotein- => ACP + 10-methyl-3-oxo-undecanoyl-ACP + CO2  (cytosol_0)
   Genes: kb|g.261656.CDS.891 and unknown gene

152. 10-methyl-3-oxo-undecanoyl-ACP:NADP+ oxidoreductase, EC 1.1.1.0
   H+ + 10-methyl-3-oxo-undecanoyl-ACP + NADPH <=> NADP + 10-methyl-3-hydroxy-undecanoyl-ACP  (cytosol_0)
   Genes: kb|g.261656.CDS.815

153. CDP-diacylglycerol synthetase (n-C12:0), EC 2.7.7.41
   1,2-didodecanoyl-sn-glycerol 3-phosphate + CTP <=> PPi + CDP-1,2-didodecanoylglycerol  (cytosol_0)
   Genes: kb|g.261656.CDS.136

154. Phosphatidylglycerol synthase (n-C12:0), EC 2.7.8.5
   Glycerol-3-phosphate + CDP-1,2-didodecanoylglycerol <=> Phosphatidylglycerophosphate didodecanoyl + CMP  (cytosol_0)
   Genes: kb|g.261656.CDS.251

155. 14-methyl-trans-hexa-dec-2-enoyl-ACP:NAD+ oxidoreductase (A-specific), EC 1.3.1.0
   14-methyl-trans-hexa-dec-2-enoyl-ACP + H+ + NADH => 14-methyl-hexa-decanoyl-ACP + NAD  (cytosol_0)
   Genes: kb|g.261656.CDS.267

156. anteisopentadecanoyl-lipoteichoic acid synthesis (n=24), linked, N-acetylglucosamine substituted, EC 2.7.8.-
   Anteisopentadecanoyllipoteichoic acid (n=24), linked, unsubstituted + 24 UDP-N-acetylglucosamine <=> 24 UDP + Anteisopentadecanoyllipoteichoic acid (n=24), linked, N-acetyl-D-glucosamine  (cytosol_0)
   Genes: kb|g.261656.CDS.57

157. glycerol-3-phosphate acyltransferase (C16:1), EC 2.3.1.15
   Hexadecenoyl-ACP + Glycerol-3-phosphate => ACP + 1-hexadec-9-enoyl-sn-glycerol 3-phosphate  (cytosol_0)
   Genes: unknown gene and (kb|g.261656.CDS.1138 or kb|g.261656.CDS.1139)

158. 14-methyl-trans-pentadec-2-enoyl-ACP:NAD+ oxidoreductase (A-specific), EC 1.3.1.0
   14-methyl-trans-pentadec-2-enoyl-ACP + H+ + NADH => 14-methyl-pentadecanoyl-ACP + NAD  (cytosol_0)
   Genes: kb|g.261656.CDS.267

159. anteisopentadecanoyl-phosphatidate cytidylyltransferase, EC 2.7.7.41
   1,2-dianteisopentadecanoyl-sn-glycerol 3-phosphate + CTP <=> PPi + CDP-1,2-dianteisopentadecanoylglycerol  (cytosol_0)
   Genes: kb|g.261656.CDS.136

160. anteisopentadecanoyl-CDPdiacylglycerol:sn-glycerol-3-phosphate 3-phosphatidyltransferase, EC 2.7.8.5
   Glycerol-3-phosphate + CDP-1,2-dianteisopentadecanoylglycerol <=> Dianteisopentadecanoylphosphatidylglycerophosphate + CMP  (cytosol_0)
   Genes: kb|g.261656.CDS.251

161. CDP-diacylglycerol synthetase (n-C16:1), EC 2.7.7.41
   1,2-dihexadec-9-enoyl-sn-glycerol 3-phosphate + CTP <=> PPi + CDP-1,2-dihexadec-9-enoylglycerol  (cytosol_0)
   Genes: kb|g.261656.CDS.136

162. Phosphatidylglycerol synthase (n-C16:1), EC 2.7.8.5
   Glycerol-3-phosphate + CDP-1,2-dihexadec-9-enoylglycerol <=> Phosphatidylglycerophosphate dihexadec-9-enoyl + CMP  (cytosol_0)
   Genes: kb|g.261656.CDS.251

163. isopentadecanoyl-lipoteichoic acid synthesis (n=24), linked, N-acetylglucosamine substituted, EC 2.7.8.-
   Isopentadecanoyllipoteichoic acid (n=24), linked, unsubstituted + 24 UDP-N-acetylglucosamine <=> Isopentadecanoyllipoteichoic acid (n=24), linked, N-acetyl-D-glucosamine + 24 UDP  (cytosol_0)
   Genes: kb|g.261656.CDS.57

164. Ferrocytochrome-c:oxygen oxidoreductase, EC 1.9.3.1
   4 H+ + 4 Cytochrome c2+ + O2 <=> 2 H2O + 4 Cytochrome c3+  (cytosol_0)
   Genes: kb|g.261656.CDS.593 or (kb|g.261656.CDS.594 or kb|g.261656.CDS.419) or kb|g.261656.CDS.639

165. O-Succinylbenzoyl-CoA 1,4-dihydroxy-2-naphthoate-lyase, EC 4.1.3.36
   Succinylbenzoyl-CoA => 1-4-Dihydroxy-2-naphthoate + CoA  (cytosol_0)
   Genes: kb|g.261656.CDS.1149

166. isoheptadecanoyl-phosphatidate cytidylyltransferase, EC 2.7.7.41
   1,2-diisoheptadecanoyl-sn-glycerol 3-phosphate + CTP <=> CDP-1,2-diisoheptadecanoylglycerol + PPi  (cytosol_0)
   Genes: kb|g.261656.CDS.136

167. isoheptadecanoyl-CDPdiacylglycerol:sn-glycerol-3-phosphate 3-phosphatidyltransferase, EC 2.7.8.5
   CDP-1,2-diisoheptadecanoylglycerol + Glycerol-3-phosphate <=> Diisoheptadecanoylphosphatidylglycerophosphate + CMP  (cytosol_0)
   Genes: kb|g.261656.CDS.251

168. (S)-2-methylbutanoyl-CoA:oxygen 2,3-oxidoreductase, EC 1.3.99.2
   2 2-Methylbutyryl-CoA + O2 => 2 H2O + 2 Tiglyl-CoA  (cytosol_0)
   Genes: kb|g.261656.CDS.317

169. rxn04132
   H2O + 5-Hydroxyisourate => CO2 + (R)-Allantoin  (cytosol_0)
   Genes: unknown gene

170. rxn04133
   H2O + 5-Hydroxyisourate => Allantoin + CO2  (cytosol_0)
   Genes: unknown gene

171. EX H
   H+ <=> H_b  (extracellular_0)

172. fumarate reductase, EC 1.3.99.1
   Fumarate + Menaquinol 8 <=> Succinate + Menaquinone 8  (cytosol_0)
   Genes: (kb|g.261656.CDS.598 and kb|g.261656.CDS.597) or kb|g.261656.CDS.597

173. fumarate reductase, EC 1.3.99.1
   Fumarate + 2-Demethylmenaquinol 8 <=> Succinate + 2-Demethylmenaquinone 8  (cytosol_0)
   Genes: (kb|g.261656.CDS.598 and kb|g.261656.CDS.597) or kb|g.261656.CDS.597

174. NADH dehydrogenase (demethylmenaquinone-8 & 0 protons), EC 1.6.5.3
   H+ + NADH + 2-Demethylmenaquinone 8 => NAD + 2-Demethylmenaquinol 8  (cytosol_0)
   Genes: kb|g.261656.CDS.94

175. NADH dehydrogenase (menaquinone-8 & 0 protons), EC 1.6.5.3
   H+ + NADH + Menaquinone 8 => NAD + Menaquinol 8  (cytosol_0)
   Genes: kb|g.261656.CDS.94

176. (S)-2-Aceto-2-hydroxybutanoate pyruvate-lyase (carboxylating), EC 2.2.1.6
   2-Hydroxyethyl-ThPP + 2-Oxobutyrate <=> 2-Aceto-2-hydroxybutanoate + TPP  (cytosol_0)
   Genes: kb|g.261656.CDS.506 and kb|g.261656.CDS.507

177. 2-Acetolactate pyruvate-lyase (carboxylating), EC 2.2.1.6
   ALCTT + TPP <=> 2-Hydroxyethyl-ThPP + Pyruvate  (cytosol_0)
   Genes: kb|g.261656.CDS.506 and kb|g.261656.CDS.507